S41_minglc_871_04-11-2021 (andreas-wagner-uzh/community-assembly-2022): Ascorbate and aldarate metabolism
Organism: an organism or community that the file does not name
7 reactions.
The model file names no subsystems; reactions are grouped by the subsystem or pathway that their identifiers have in BiGG, VMH, KEGG or MetaCyc, so a group may be only a fragment of its pathway.

reaction | equation | compartment | EC | gene rule | PMID
rxn00449 | L-xylo-Hexulonolactone → L-Ascorbate | cytosol | - | - | -
L-Ascorbate:oxygen oxidoreductase | O2 + 2 L-Ascorbate → 2 H2O + 2 Dehydroascorbate | cytosol | - | - | -
L-Arabinonate hydro-lyase | L-Arabinonate ⇌ H2O + 2-Dehydro-3-deoxy-L-pentonate | cytosol | - | - | -
L-Gulono-1,4-lactone lactonohydrolase | H2O + L-Gulonolactone ⇌ Gulonate | cytosol | - | - | -
L-Arabinose:NAD+ 1-oxidoreductase | NAD + arab-L ⇌ NADH + H+ + L-Arabinono-1,4-lactone | cytosol | - | - | -
rxn07495 | galctn-L → H2O + L-Galactono-1,4-lactone | cytosol | - | - | -
D-Glucuronolactone lactonohydrolase | H2O + Glucurone ⇌ glcur | cytosol | - | - | -